One subsystem of Gut microbiome atlas model msp_0886, a genome-scale metabolic model of [Firmicutes] bacterium CAG:449 (metagenomic species pangenome msp_0886): 15 reactions.
The model file names no subsystems; reactions are grouped by the subsystem or pathway that their identifiers have in BiGG, VMH, KEGG or MetaCyc, so a group may be only a fragment of its pathway.

1. ATP:oxaloacetate carboxy-lyase (transphosphorylating), EC 4.1.1.49
   ATP + Oxaloacetate + H+ => ADP + CO2 + Phosphoenolpyruvate  (cytosol)

2. ATP:pyruvate O2-phosphotransferase, EC 2.7.1.40
   ADP + Phosphoenolpyruvate => ATP + Pyruvate  (cytosol)

3. pyruvate:thiamin diphosphate acetaldehydetransferase, EC 1.2.4.1, 2.2.1.6, 4.1.1.1
   Pyruvate + TPP + H+ => CO2 + 2-Hydroxyethyl-ThPP  (cytosol)

4. pyruvate:ferredoxin 2-oxidoreductase (CoA-acetylating), EC 1.2.7.1
   CoA + Pyruvate + 2 Oxidizedferredoxin => CO2 + Acetyl-CoA + 2 H+ + 2 Reducedferredoxin  (cytosol)

5. 2-Phospho-D-glycerate hydro-lyase, EC 4.2.1.11
   2-Phospho-D-glycerate <=> H2O + Phosphoenolpyruvate  (cytosol)

6. Ethanol:NAD+ oxidoreductase, EC 1.1.1.1, 1.1.1.71
   NAD + Ethanol <=> NADH + H+ + Acetaldehyde  (cytosol)

7. alpha-D-Glucose 1-phosphate 1,6-phosphomutase, EC 5.4.2.2, 5.4.2.5
   Glucose-1-phosphate <=> D-glucose-6-phosphate  (cytosol)

8. alpha-D-Glucose 6-phosphate ketol-isomerase, EC 5.1.3.15, 5.3.1.9
   D-glucose-6-phosphate <=> beta-D-Glucose 6-phosphate  (cytosol)

9. beta-D-Glucose 6-phosphate ketol-isomerase, EC 5.3.1.9
   beta-D-Glucose 6-phosphate <=> D-fructose-6-phosphate  (cytosol)

10. D-Glyceraldehyde-3-phosphate ketol-isomerase, EC 5.3.1.1
   Glyceraldehyde3-phosphate <=> Glycerone-phosphate  (cytosol)

11. D-Glyceraldehyde-3-phosphate:NAD+ oxidoreductase(phosphorylating), EC 1.2.1.12, 1.2.1.13, 1.2.1.59
   NAD + Phosphate + Glyceraldehyde3-phosphate <=> NADH + 1,3-Bisphospho-D-glycerate  (cytosol)

12. ATP:3-phospho-D-glycerate 1-phosphotransferase, EC 2.7.2.3
   ADP + 1,3-Bisphospho-D-glycerate => ATP + H+ + 3-Phosphoglycerate  (cytosol)

13. 2-Phospho-D-glycerate 2,3-phosphomutase, EC 5.4.2.1, 5.4.2.4
   2-Phospho-D-glycerate <=> 3-Phosphoglycerate  (cytosol)

14. alpha-D-Glucose 1-epimerase, EC 5.1.3.3
   D-Glucose <=> beta-D-Glucose  (cytosol)

15. ATP:D-glucose 6-phosphotransferase, EC 2.7.1.1, 2.7.1.2
   ATP + beta-D-Glucose => ADP + beta-D-Glucose 6-phosphate  (cytosol)

Subsystem: Glycolysis / Gluconeogenesis